One subsystem of AGORA2 Salmonella enterica subsp enterica serovar Newport str CVM 21538, a genome-scale metabolic model of Salmonella enterica subsp enterica serovar Newport str CVM 21538, version 2.01: 4 reactions and 9 genes.

1. 3-Sulfoalanine Carboxy-Lyase, EC 4.1.1.15, 4.1.1.29
   L-cysteate(1-) + proton -> Carbon dioxide + Taurine  (cytosol)
   Genes: WP_001669297.1 or WP_001278580.1

2. Taurine:2-oxoglutarate aminotransferase
   2-Oxoglutarate + Taurine <-> L-glutamate + Sulfoacetaldehyde  (cytosol)
   Genes: WP_000612080.1

3. L-arginine:taurine amidinotransferase
   L-arginine + Taurine <-> Ornithine + Taurocyamine  (cytosol)
   Genes: SEEN538_RS22835 or WP_000130175.1 or SEEN538_RS06825 or WP_001072436.1 or SEEN538_RS20245

4. Hypotaurine:NAD+ Oxidoreductase
   Water + Hypotaurine + Nicotinamide adenine dinucleotide <-> proton + Nicotinamide adenine dinucleotide - reduced + Taurine  (cytosol)
   Genes: WP_000160773.1

Genes: WP_001669297.1, WP_001278580.1, WP_000612080.1, SEEN538_RS22835, WP_000130175.1, SEEN538_RS06825, WP_001072436.1, SEEN538_RS20245, WP_000160773.1

Subsystem: Taurine and hypotaurine metabolism